Model Exported from COBRA Toolbox (hongzhonglu/yeast_GEM_multi_omics_analysis): Glyoxylate and dicarboxylate metabolism
Organism: Saccharomyces cerevisiae S288C
7 reactions and 3 genes.

- 2 hydrogen peroxide -> 2 H2O + oxygen in the cytoplasm. catalase, encoded by CTT1 [YGR088W]. KEGG ID curated (PR #220)
- formate + NAD -> carbon dioxide + NADH in the cytoplasm. formate dehydrogenase, encoded by FDH1 [YOR388C].
- ATP + coenzyme A + Oxalate <-> AMP + diphosphate + Oxalyl-CoA in the cytoplasm. oxalate:CoA ligase (AMP-forming), encoded by PCS60 [YBR222C]. added after new annotation (PR #142)
- H2O + 2-phosphoglycolate -> phosphate + glycolate in the cytoplasm. 2-phosphoglycolate phosphohydrolase, no gene assigned.
- 3-oxalomalate(3-) <-> glyoxylate + oxaloacetate in the cytoplasm. 3-oxalomalate glyoxylate-lyase (oxaloacetate-forming), no gene assigned.
- coenzyme A + H+ + 2-hydroxyglutarate <-> glyoxylate + H2O + propionyl-CoA in the cytoplasm. seed:rxn00681, no gene assigned. metabolites observed in metabolomics data (PR #156) | model.S(400,3932) curated (PR #222) | model.S(601,3932) curated (PR #222) | model.S(610,3932) curated (PR #222)
- glyoxylate + H2O + propionyl-CoA -> coenzyme A + H+ + (2R,3S)-3-methylmalate in the cytoplasm. malate/beta-methylmalate synthase, no gene assigned. metabolites observed in metabolomics data (PR #156)